The Consensus Genome-Scale Metabolic Model of Yeast (SysBioChalmers/yeast-GEM): Glycine, serine and threonine metabolism
Organism: Saccharomyces cerevisiae S288C
33 reactions and 23 genes.

1. aspartate kinase, EC 2.7.2.4
   ATP + L-aspartate → 4-phospho-L-aspartate + ADP  (cytoplasm)
   Genes: HOM3
   Evidence: PMID 9315655
   KEGG R00480; MetaNetX MNXR96085

2. aspartate-semialdehyde dehydrogenase, EC 1.2.1.11
   4-phospho-L-aspartate + H+ + NADPH → L-aspartate 4-semialdehyde + NADP(+) + phosphate  (cytoplasm)
   Genes: HOM2
   Evidence: PMID 2570346
   KEGG R02291; MetaNetX MNXR96039

3. homoserine dehydrogenase (NADH), EC 1.1.1.3
   H+ + L-aspartate 4-semialdehyde + NADH → L-homoserine + NAD  (cytoplasm)
   Genes: HOM6
   Evidence: PMID 8500624, 11341914
   KEGG R01775; MetaNetX MNXR100734

4. homoserine kinase, EC 2.7.1.39
   ATP + L-homoserine → ADP + H+ + O-phospho-L-homoserine  (cytoplasm)
   Genes: THR1
   Evidence: PMID 8973190
   KEGG R01771; MetaNetX MNXR100737

5. threonine synthase, EC 4.2.3.1
   H2O + O-phospho-L-homoserine → L-threonine + phosphate  (cytoplasm)
   Genes: THR4
   Evidence: PMID 8082795
   KEGG R01466; MetaNetX MNXR104846

6. L-threonine deaminase, EC 4.3.1.17, 4.3.1.19
   L-threonine → 2-oxobutanoate + ammonium  (cytoplasm)
   Genes: CHA1
   Evidence: PMID 1628804
   KEGG R00996; MetaNetX MNXR104714

7. threonine aldolase, EC 4.1.2.48
   L-threonine → acetaldehyde + L-glycine  (cytoplasm)
   Genes: GLY1
   Evidence: PMID 9151955
   KEGG R00751; MetaNetX MNXR104833

8. glycine hydroxymethyltransferase, EC 2.1.2.1
   L-serine + THF ⇌ 5,10-methylenetetrahydrofolate + H2O + L-glycine  (cytoplasm)
   Genes: SHM2
   Evidence: PMID 8852837
   KEGG R00945; MetaNetX MNXR100142
   Note: alternative MetaNetX ID MNXR124474 (PR #220)

9. homoserine dehydrogenase (NADP), EC 1.1.1.3
   H+ + L-aspartate 4-semialdehyde + NADPH → L-homoserine + NADP(+)  (cytoplasm)
   Genes: HOM6
   Evidence: PMID 8500624
   KEGG R01775; MetaNetX MNXR100734

10. L-allo-threonine dehydrogenase, EC 1.1.1.381
   L-allothreonine + NADP(+) ⇌ H+ + L-2-amino-3-oxobutanoate + NADPH  (cytoplasm)
   Genes: ORA1 [YMR226C]
   Evidence: PMID 12535615
   KEGG R10851; MetaNetX MNXR96121

11. glycine C-acetyltransferase
   coenzyme A + L-2-amino-3-oxobutanoate → acetyl-CoA + L-glycine  (cytoplasm)
   Evidence: PMID 3086094
   KEGG R00371; MetaNetX MNXR100313

12. L-2-amino-3-oxobutanoate decarboxylation (spontaneous)
   H+ + L-2-amino-3-oxobutanoate → aminoacetone + carbon dioxide  (cytoplasm)
   KEGG R03758; MetaNetX MNXR95851

13. Aminoacetone:oxygen oxidoreductase(deaminating)(flavin-containing)
   aminoacetone + H2O + oxygen → ammonium + hydrogen peroxide + methylglyoxal  (cytoplasm)
   Evidence: PMID 3086094
   KEGG R02529; MetaNetX MNXR95149

14. L-serine dehydrogenase, EC 1.1.1.381
   L-serine + NADP(+) → H+ + L-alpha-formylglycine + NADPH  (cytoplasm)
   Genes: ORA1 [YMR226C]
   Evidence: PMID 12535615
   KEGG R06126; MetaNetX MNXR101242

15. glycine hydroxymethyltransferase, EC 2.1.2.1
   L-serine + THF ⇌ 5,10-methylenetetrahydrofolate + H2O + L-glycine  (mitochondrion)
   Genes: SHM1
   Evidence: PMID 22672422, 8852837
   KEGG R00945; MetaNetX MNXR100142
   Note: alternative MetaNetX ID MNXR124474 (PR #220)

16. glycine cleavage system, EC 1.4.4.2, 1.8.1.4, 2.1.2.10
   L-glycine + NAD + THF → 5,10-methylenetetrahydrofolate + ammonium + carbon dioxide + NADH  (mitochondrion)
   Genes: GCV3 and GCV1 and LPD1 and GCV2
   Note: Only active if glycine is nitrogen source, or under nitrogen restriction Closed in the default model.

17. glycine-cleavage complex (lipoamide), EC 1.4.4.2, 1.8.1.4, 2.1.2.10
   H+ + L-glycine + lipoamide → carbon dioxide + S(8)-aminomethyldihydrolipoamide  (mitochondrion)
   Genes: GCV3 and GCV1 and LPD1 and GCV2
   MetaNetX MNXR100065

18. glycine-cleavage system (lipoamide), EC 1.4.4.2, 1.8.1.4, 2.1.2.10
   S(8)-aminomethyldihydrolipoamide + THF → 5,10-methylenetetrahydrofolate + ammonium + dihydrolipoamide  (mitochondrion)
   Genes: GCV3 and GCV1 and LPD1 and GCV2
   Note: Only active if glycine is nitrogen source, or under nitrogen restriction Closed in the default model.

19. glycine-cleavage complex (lipoamide), EC 1.2.4.2, 1.4.4.2, 1.8.1.4, 2.1.2.10, 2.3.1.61
   dihydrolipoamide + NAD → H+ + lipoamide + NADH  (mitochondrion)
   Genes: (GCV3 and GCV1 and LPD1 and GCV2) or (KGD2 and LPD1 and KGD1)
   KEGG R01698; MetaNetX MNXR100066

20. glycine-cleavage complex (lipoylprotein), EC 1.4.4.2, 1.8.1.4, 2.1.2.10
   L-glycine + lipoylprotein → carbon dioxide + S(8)-aminomethyldihydrolipoylprotein  (mitochondrion)
   Genes: GCV3 and GCV1 and LPD1 and GCV2
   KEGG R03425; MetaNetX MNXR100067
   Note: model.S(606,395) curated (PR #222)

21. glycine-cleavage complex (lipoylprotein), EC 1.4.4.2, 1.8.1.4, 2.1.2.10
   H+ + S(8)-aminomethyldihydrolipoylprotein + THF → 5,10-methylenetetrahydrofolate + ammonium + dihydrolipoylprotein  (mitochondrion)
   Genes: GCV3 and GCV1 and LPD1 and GCV2
   KEGG R04125; MetaNetX MNXR100068
   Note: Only active if glycine is nitrogen source, or under nitrogen restriction Closed in the default model.

22. glycine-cleavage complex (lipoylprotein), EC 1.4.4.2, 1.8.1.4, 2.1.2.10
   dihydrolipoylprotein + NAD → H+ + lipoylprotein + NADH  (mitochondrion)
   Genes: GCV3 and GCV1 and LPD1 and GCV2
   KEGG R03815; MetaNetX MNXR100069

23. L-allo-threonine aldolase, EC 4.1.2.48
   L-allothreonine → acetaldehyde + L-glycine  (cytoplasm)
   Genes: GLY1
   Evidence: PMID 9151955
   KEGG R06171; MetaNetX MNXR104834

24. L-threonine deaminase, EC 4.3.1.19
   L-threonine → 2-oxobutanoate + ammonium  (mitochondrion)
   Genes: ILV1
   Evidence: PMID 3289762
   KEGG R00996; MetaNetX MNXR104714

25. phosphoglycerate dehydrogenase, EC 1.1.1.399, 1.1.1.95
   3-phosphonato-D-glycerate(3-) + NAD → 3-phospho-hydroxypyruvate + H+ + NADH  (cytoplasm)
   Genes: SER3 or SER33
   Evidence: PMID 12525494
   KEGG R01513; MetaNetX MNXR102527

26. phosphoserine transaminase, EC 2.6.1.52
   3-phospho-hydroxypyruvate + L-glutamate → 2-oxoglutarate + 3-phospho-serine  (cytoplasm)
   Genes: SER1
   Evidence: PMID 8017107
   KEGG R04173; MetaNetX MNXR103225

27. phosphoglycerate dehydrogenase, EC 1.1.1.95
   NAD + 2-hydroxyglutarate ⇌ 2-oxoglutarate + H+ + NADH  (cytoplasm)
   Genes: SER33 or SER3
   KEGG R08198; MetaNetX MNXR111769
   Note: metabolites observed in metabolomics data (PR #156)

28. phosphoserine phosphatase (L-serine), EC 3.1.3.3
   3-phospho-serine + H2O → L-serine + phosphate  (cytoplasm)
   Genes: SER2
   Evidence: PMID 1326413
   KEGG R00582; MetaNetX MNXR103260

29. cystathionine beta-synthase, EC 4.2.1.22
   L-homocysteine + L-serine → H2O + L-cystathionine  (cytoplasm)
   Genes: CYS4
   Evidence: PMID 10766767
   KEGG R01290; MetaNetX MNXR97019

30. L-serine deaminase, EC 4.3.1.17, 4.3.1.19
   L-serine → ammonium + pyruvate  (cytoplasm)
   Genes: CHA1
   Evidence: PMID 2194168
   KEGG R00220; MetaNetX MNXR104339

31. acid phosphatase / phosphotransferase, EC 3.1.3.-
   H2O + O-phospho-L-threonine → L-threonine + phosphate  (cytoplasm)
   MetaNetX MNXR103332
   Note: added after the Biolog update (PR #149); rhea:30579;O-phospho-L-threonine_P Source

32. D-O-Phosphoserine phosphohydrolase, EC 3.1.3.3
   H2O + O-phosphonatooxy-D-serine(2-) ⇌ phosphate + D-Serine  (cytoplasm)
   KEGG R02853; MetaNetX MNXR103265
   Note: added after the Biolog update (PR #149); rhea:24873;O-phosphonatooxy-D-serine(2-)_P Source

33. D-serine ammonia-lyase, EC 4.3.1.18
   D-Serine → ammonium + pyruvate  (cytoplasm)
   Genes: DSD1
   KEGG R00221; MetaNetX MNXR104338
   Note: added after new annotation (PR #142) | rxnDirection curated (PR #227)

Genes: HOM3, HOM2, CYS4, GCV3, GCV1, LPD1, GCV2, SHM2, SHM1, KGD2, KGD1, HOM6, THR1, GLY1, ORA1, CHA1, ILV1, SER3, SER33, SER2, SER1, THR4, DSD1